2-Oxocarboxylic acid metabolism - Sphingomonas sp. NBWT7
KEGG pathway spnw01210
Organism: Sphingomonas sp. NBWT7
Genes are placed on KEGG's reference pathway by orthology. The organism may not use every step.
Only part of this genome's gene assignments is listed here.
Class: Pathway map

2-Oxocarboxylic acids, also called 2-oxo acids and alpha-keto acids, are the most elementary set of metabolites that includes pyruvate (2-oxopropanoate), 2-oxobutanoate, oxaloacetate (2-oxosuccinate) and 2-oxoglutarate. This diagram illustrates the architecture of chain extension and modification reaction modules for 2-oxocarboxylic acids. The chain extension module RM001 is a tricarboxylic pathway where acetyl-CoA derived carbon is used to extend the chain length by one. The chain modification modules RM002 (including RM032) and RM033, together with a reductive amination step (RC00006 or RC00036), generate basic and branched-chain amino acids, respectively. The modification module RM030 is used in the biosynthesis of glucosinolates, a class of plant secondary metabolites, for conversion to oxime followed by addition of thio-glucose moiety. Furthermore, the chain extension from 2-oxoadipate to 2-oxosuberate is followed by coenzyme B biosynthesis in methonogenic archaea.

## Reactions
- N-Acetyl-L-glutamate => N-Acetyl-L-glutamate 5-phosphate. ATP + N-Acetyl-L-glutamate <=> ADP + N-Acetyl-L-glutamate 5-phosphate (R02649, EC 2.7.2.8). Catalysed by acetylglutamate kinase: argB (F1C10_08830).
- 2-Oxoglutarate => Succinyl-CoA. 2-Oxoglutarate + CoA + NAD+ <=> Succinyl-CoA + CO2 + NADH + H+ (R08549, EC 1.2.1.105). Catalysed by dihydrolipoyl dehydrogenase: lpdA (F1C10_05940), lpdA (F1C10_10130).
- 2-Oxoadipate => Glutaryl-CoA. 2-Oxoadipate + CoA + NAD+ <=> Glutaryl-CoA + CO2 + NADH + H+ (R01933, EC 1.2.1.-). Catalysed by dihydrolipoyl dehydrogenase: lpdA.
- Pyruvate => Acetyl-CoA. Pyruvate + CoA + NAD+ <=> Acetyl-CoA + CO2 + NADH + H+ (R00209, EC 1.2.1.104). Catalysed by dihydrolipoyl dehydrogenase: lpdA.
- 3-Methyl-2-oxobutanoic acid => 2-Methylpropanoyl-CoA. 3-Methyl-2-oxobutanoic acid + CoA + NAD+ <=> 2-Methylpropanoyl-CoA + CO2 + NADH + H+ (R01210, EC 1.2.1.25). Catalysed by dihydrolipoyl dehydrogenase: lpdA.
- (S)-3-Methyl-2-oxopentanoic acid => (S)-2-Methylbutanoyl-CoA. (S)-3-Methyl-2-oxopentanoic acid + CoA + NAD+ <=> (S)-2-Methylbutanoyl-CoA + CO2 + NADH + H+ (R03171, EC 1.2.1.25). Catalysed by dihydrolipoyl dehydrogenase: lpdA.
- 4-Methyl-2-oxopentanoate => 3-Methylbutanoyl-CoA. 4-Methyl-2-oxopentanoate + CoA + NAD+ <=> 3-Methylbutanoyl-CoA + CO2 + NADH + H+ (R01651, EC 1.2.1.25). Catalysed by dihydrolipoyl dehydrogenase: lpdA.
